# D-Amino acid metabolism - Ralstonia pseudosolanacearum RS 476
KEGG pathway rpu00470
Organism: Ralstonia pseudosolanacearum RS 476 (Prokaryotes > Bacteria > Betaproteobacteria > Ralstonia)
Genes are placed on KEGG's reference pathway by orthology. The organism may not use every step.
Class: Metabolism > Metabolism of other amino acids

[Reactions]
- 2,5-Dioxopentanoate => 2-Oxoglutarate. 2,5-Dioxopentanoate + NADP+ + H2O <=> 2-Oxoglutarate + NADPH + H+ (R00264, EC 1.2.1.26). Catalysed by 2,5-dioxopentanoate dehydrogenase: CDC45_21745.
- D-Ornithine <=> 5-Amino-2-oxopentanoic acid. D-Ornithine + 2-Oxo acid <=> 5-Amino-2-oxopentanoic acid + D-Amino acid (R02459, EC 2.6.1.21). Catalysed by D-alanine transaminase: CDC45_21190.
- D-Arginine <=> 5-Guanidino-2-oxopentanoate. D-Arginine + 2-Oxo acid <=> 5-Guanidino-2-oxopentanoate + D-Amino acid (R02924, EC 2.6.1.21). Catalysed by D-alanine transaminase: CDC45_21190.
- L-Alanine <=> D-Alanine (R00401, EC 5.1.1.1). Catalysed by alanine racemase: alr (CDC45_07060).
- D-Alanine <=> Pyruvate. D-Alanine + 2-Oxoglutarate <=> Pyruvate + D-Glutamate (R01148, EC 2.6.1.21). Catalysed by D-alanine transaminase: CDC45_21190.
- D-Alanine => D-Alanyl-D-alanine. ATP + 2 D-Alanine <=> ADP + Orthophosphate + D-Alanyl-D-alanine (R01150, EC 6.3.2.4). Catalysed by D-alanine-D-alanine ligase: CDC45_14470.
- D-Alanine <=> Pyruvate. D-Amino acid + Pyruvate <=> 2-Oxo acid + D-Alanine (R01344, EC 2.6.1.21). Catalysed by D-alanine transaminase: CDC45_21190.
- L-Aspartate <=> D-Aspartate (R00491, EC 5.1.1.13). Catalysed by aspartate racemase: CDC45_01100.
- D-Glutamine => D-Glutamate. D-Glutamine + H2O <=> D-Glutamate + Ammonia (R01579, EC 3.5.1.2). Catalysed by glutaminase: CDC45_23355.
- D-Glutamate => UDP-N-acetylmuramoyl-L-alanyl-D-glutamate. ATP + UDP-N-acetylmuramoyl-L-alanine + D-Glutamate <=> ADP + Orthophosphate + UDP-N-acetylmuramoyl-L-alanyl-D-glutamate (R02783, EC 6.3.2.9). Catalysed by UDP-N-acetylmuramoylalanine--D-glutamate ligase: CDC45_14490.
- L-Glutamate <=> D-Glutamate (R00260, EC 5.1.1.3). Catalysed by glutamate racemase: CDC45_10020.
- D-Phenylalanine => Phenylpyruvate. D-Phenylalanine + H2O + Quinone <=> Phenylpyruvate + Ammonia + Hydroquinone (R01374, EC 1.4.5.1). Catalysed by D-amino-acid dehydrogenase: CDC45_04755, CDC45_11540.
- D-Phenylalanine <=> Phenylpyruvate. D-Phenylalanine + 2-Oxoglutarate <=> Phenylpyruvate + D-Glutamate (R01582, EC 2.6.1.21). Catalysed by D-alanine transaminase: CDC45_21190.
- LL-2,6-Diaminoheptanedioate <=> meso-2,6-Diaminoheptanedioate (R02735, EC 5.1.1.7). Catalysed by diaminopimelate epimerase: CDC45_00695.
- meso-2,6-Diaminoheptanedioate => L-Lysine. meso-2,6-Diaminoheptanedioate <=> L-Lysine + CO2 (R00451, EC 4.1.1.20). Catalysed by diaminopimelate decarboxylase: lysA (CDC45_15190).
- D-Lysine => 6-Amino-2-oxohexanoate. D-Lysine + 2-Oxo acid <=> 6-Amino-2-oxohexanoate + D-Amino acid (R02851, EC 2.6.1.21). Catalysed by D-alanine transaminase: CDC45_21190.

[Compounds on the reference map, across all species]
Pyruvate; L-Glutamate; 2-Oxoglutarate; Oxaloacetate; Glycine; L-Alanine; L-Lysine; L-Aspartate; L-Arginine; L-Glutamine; L-Serine; L-Methionine; L-Ornithine; L-Phenylalanine; Acetaldehyde; L-Cysteine; D-Alanine; Putrescine; L-Histidine; L-Proline; Phenylpyruvate; L-Threonine; D-Glutamate; D-Aspartate; 5-Aminopentanoate; 2,5-Dioxopentanoate; D-Ornithine; N-Acetyl-L-glutamate; LL-2,6-Diaminoheptanedioate; meso-2,6-Diaminoheptanedioate; UDP-N-acetylmuramoyl-L-alanyl-D-glutamate; D-Lysine; D-Serine; D-Proline; D-Arginine; D-Cysteine; D-Glutamine; D-Threonine; D-Methionine; D-Alanyl-D-alanine; 5-Amino-2-oxopentanoic acid; Hydroxyproline; 4-Methylthio-2-oxobutanoic acid; Bacitracin; Cadaverine; D-Lombricine; 5-Oxo-D-proline; D-Phenylalanine; N-Phospho-D-lombricine; 6-Amino-2-oxohexanoate; 2-Amino-4-oxopentanoic acid; cis-4-Hydroxy-D-proline; 1-Pyrroline-2-carboxylate; 5-Guanidino-2-oxopentanoate; 5-D-Glutamyl-D-glutamyl-peptide; (2R,4S)-2,4-Diaminopentanoate; O-D-Alanyl-poly(ribitol phosphate); 1-Pyrroline-4-hydroxy-2-carboxylate; D-Alanyl-alanyl-poly(glycerolphosphate); (2R,5S)-2,5-Diaminohexanoate; N-Acetyl-D-phenylalanine; 2-Amino-5-oxohexanoate; Linatine; 2-Oxo-4-hydroxy-5-aminovalerate; Pyrrole-2-carboxylate; D-Histidine; Staphylopine; (2S)-2-Amino-4-{[(1R)-1-carboxy-2-(1H-imidazol-4-yl)ethyl]amino}butanoate; N-Acetyl-D-glutamate

[Related pathways]
- Glycolysis / Gluconeogenesis; Citrate cycle (TCA cycle); Alanine, aspartate and glutamate metabolism; Glycine, serine and threonine metabolism; Cysteine and methionine metabolism; Lysine biosynthesis; Lysine degradation; Arginine and proline metabolism; Histidine metabolism; Phenylalanine metabolism; Peptidoglycan biosynthesis; Pyruvate metabolism
